One subsystem of AGORA2 Pseudomonas stutzeri XLDN R, a genome-scale metabolic model of Pseudomonas stutzeri XLDN R, version 2.01: 4 reactions and 4 genes.
Reactions are grouped by the subsystem they have in other AGORA2 strains.

reaction | equation | compartment | EC | gene rule | PMID
GTP Cyclohydrolase I | GTP + H2O → 7,8-dihydroneopterin 3-triphosphate(4-) + Formate + H+ | cytoplasm | 3.5.4.16 | 1200345.6.1896_1.peg or 1200345.6.2844_1.peg | -
Tetrahydrobiopterin-4A-Carbinolamine Dehydratase | 4a-hydroxytetrahydrobiopterin → 6,7-dihydrobiopterin + H2O | cytoplasm | - | A598_RS0104990 | -
6, 7-Dihydropteridine Reductase | 6,7-dihydrobiopterin + H+ + NADH → NAD+ + 5,6,7,8-tetrahydrobiopterin | cytoplasm | 1.5.1.34 | A598_RS0107390 | -
NADPH:6, 7-Dihydropteridine Oxidoreductase Ec:1.5.1.34 | 6,7-dihydrobiopterin + H+ + NADPH → NADP+ + 5,6,7,8-tetrahydrobiopterin | cytoplasm | - | A598_RS0107390 | -

Subsystem: Tetrahydrobiopterin metabolism